Thiamine metabolism in Enterococcus faecium H17243
Subsystem of AGORA2 Enterococcus faecium H17243, a genome-scale metabolic model of Enterococcus faecium H17243, version 2.01. It holds 5 reactions and 6 genes.

1. hydroxymethylpyrimidine kinase (ATP) (HMPK1), EC 2.7.1.49
   4-Amino-5-hydroxymethyl-2-methylpyrimidine + ATP -> 4-Amino-2-methyl-5-phosphomethylpyrimidine + ADP + H+  (cytosol)
   Genes: SI7_RS14955
   MetaNetX MNXR2985

2. phosphomethylpyrimidine kinase (PMPK), EC 2.7.4.7
   4-Amino-2-methyl-5-phosphomethylpyrimidine + ATP -> 2-Methyl-4-amino-5-hydroxymethylpyrimidine diphosphate + ADP  (cytosol)
   Genes: 1157444.3.1228_18.peg
   MetaNetX MNXR69768

3. tRNA uracil 4-sulfurtransferase (THII)
   Adenylyl-[ThiS protein] + S-sulfanylcysteine-[IscS protein] + NADPH <-> AMP + HS-[IscS protein] + NADP+ + Thiocarboxy-[ThiS protein]  (cytosol)
   Genes: 1157444.3.600_15.peg

4. thiazole phosphate synthesis (THZPSN)
   ATP + L-cysteine + 1-deoxy-D-xylulose 5-phosphate + L-tyrosine -> 4-Hydroxy-benzyl alcohol + 4-Methyl-5-(2-phosphoethyl)-thiazole + L-alanine + AMP + CO2 + H2O + H+ + Diphosphate  (cytosol)
   Genes: unknown genes and (SI7_RS05740 or SI7_RS11825) and unknown genes
   MetaNetX MNXR69971

5. Thiamin Pyrophosphokinase (Ec 2.7.6.2) (TMDPK)
   ATP + Thiamin -> AMP + H+ + Thiamine diphosphate  (cytosol)
   Genes: SI7_RS10705
   KEGG R00619; MetaNetX MNXR104886